One subsystem of Path2Models BMID000000141327, a genome-scale metabolic model of Enterobacter aerogenes (strain ATCC 13048 / DSM 30053 / JCM 1235 / KCTC 2190 / NBRC 13534 / NCIMB 10102 / NCTC 10006): 13 reactions and 31 genes.
The model assigns no subsystems; reactions are grouped by the KEGG pathway of their KEGG reaction, so a group may be only a fragment of its pathway. Arrows are two-way because the pipeline did not curate directions.

1. ATP:(R)-glycerate 3-phosphotransferase, EC 2.7.1.31
   H(+) + 3-phospho-D-glycerate + ADP ⇌ D-glycerate + ATP  (intracellular)
   Genes: EAE_01980 or EAE_04090 or MetaCyc_GHNA_406_MONOMER or MetaCyc_GHNA_828_MONOMER

2. D-Glyceraldehyde:NAD+ oxidoreductase, EC 1.2.1.3
   H2O + D-glyceraldehyde + NAD(+) ⇌ 2 H(+) + NADH(2-) + D-glycerate  (intracellular)
   Genes: EAE_01340 or MetaCyc_GHNA_4088_MONOMER

3. glycerol:NAD+ 2-oxidoreductase, EC 1.1.1.1, 1.1.1.14, 1.1.1.287, 1.1.1.6, 1.1.99.22
   H(+) + NADH(2-) + glycerone ⇌ NAD(+) + alditol  (intracellular)
   Genes: EAE_03845 or EAE_07615 or MetaCyc_GHNA_1541_MONOMER

4. ATP:glycerol 3-phosphotransferase, EC 2.7.1.30
   H(+) + sn-glycerol 3-phosphate(2-) + ADP ⇌ ATP + alditol  (intracellular)
   Genes: EAE_06510 or EAE_13580 or MetaCyc_GHNA_1315_MONOMER or MetaCyc_GHNA_2769_MONOMER

5. glycerol:NADP+ 2-oxidoreductase (glycerone-forming), EC 1.1.1.-, 1.1.1.156
   H(+) + glycerone + NADPH ⇌ NADP(+) + alditol  (intracellular)
   Genes: EAE_03845 or EAE_07615

6. sn-glycerol-3-phosphate phosphohydrolase, EC 3.1.3.21
   H2O + sn-glycerol 3-phosphate(2-) ⇌ alditol + phosphate  (intracellular)
   Genes: EAE_06510 or EAE_13580

7. ATP:glycerone phosphotransferase, EC 2.7.1.29
   H(+) + ADP + glycerone phosphate ⇌ ATP + glycerone  (intracellular)
   Genes: EAE_03850 or EAE_03855 or EAE_03865 or MetaCyc_GHNA_780_MONOMER or MetaCyc_GHNA_781_MONOMER or MetaCyc_GHNA_782_MONOMER or MetaCyc_GHNA_783_MONOMER

8. Digalactosyl-diacylglycerol galactohydrolase, EC 3.2.1.22
   3-[alpha-D-galactosyl-(1->6)-beta-D-galactosyl]-1,2-diacyl-sn-glycerol + H2O ⇌ D-galactopyranose + 1,2-diacyl-3-beta-D-galactosyl-sn-glycerol  (intracellular)
   Genes: EAE_08760

9. acyl-CoA:1-acyl-sn-glycerol-3-phosphate 2-O-acyltransferase, EC 2.3.1.51
   a 1,2-diacylglycerol-3-phosphate + CoA ⇌ 1-acyl-sn-glycerol 3-phosphate + acyl-CoA  (intracellular)
   Genes: EAE_03525 or MetaCyc_GHNA_720_MONOMER

10. acyl-CoA:sn-glycerol-3-phosphate 1-O-acyltransferase, EC 2.3.1.15
   CoA + 1-acyl-sn-glycerol 3-phosphate ⇌ acyl-CoA + sn-glycerol 3-phosphate(2-)  (intracellular)
   Genes: EAE_03665 or EAE_08420 or EAE_16360 or MetaCyc_GHNA_746_MONOMER or MetaCyc_GHNA_1726_MONOMER

11. Phosphatidylglycerol:membrane-derived-oligosaccharide-D-glucose glycerophosphotransferase, EC 2.7.8.20
   Diglucosyl-diacylglycerol + sn-glycerol 3-phosphate(2-) ⇌ Glycerophosphoglycoglycerolipid + 1,2-diacyl-sn-glycerol  (intracellular)
   Genes: EAE_10460

12. ATP:1,2-diacylglycerol 3-phosphotransferase, EC 2.7.1.107
   H(+) + a 1,2-diacylglycerol-3-phosphate + ADP ⇌ ATP + 1,2-diacyl-sn-glycerol  (intracellular)
   Genes: EAE_08425 or MetaCyc_GHNA_1727_MONOMER

13. 1,2-diacyl-sn-glycerol 3-phosphate phosphohydrolase, EC 3.1.3.4, 3.1.3.81
   1,2-diacyl-sn-glycerol + phosphate ⇌ a 1,2-diacylglycerol-3-phosphate + H2O  (intracellular)
   Genes: EAE_08425

Subsystem: Glycerolipid metabolism